One subsystem of ecoli_k12 (kshitijtandon/fisabio-gapseq-workshop), a genome-scale metabolic model of an organism or community that the file does not name: 3 reactions and 1 gene.

reaction | equation | compartment | EC | gene rule | PMID
NADPH:oxidized-thioredoxin oxidoreductase | H+ + NADPH + trdox → NADP + trdrd | cytosol | 1.8.1.9, 1.6.4.5 | NP_415408.1 | -
L-cysteine,glutathione:NADP+ oxidoreductase (disulfide-forming) | NADPH + S-Glutathionyl-L-cysteine → GSH + NADP + L-Cysteine | cytosol | 1.8.1.9, 1.6.4.5 | NP_415408.1 | -
methaneselenol:NADP+ oxidoreductase | 2 H+ + 2 NADPH + Methylselenic acid → 2 H2O + 2 NADP + Methaneselenol | cytosol | 1.8.1.9, 1.6.4.5 | NP_415408.1 | -

Subsystem: thioredoxin pathway